NAD Metabolism in an organism or community that the file does not name
Subsystem of B_fragilis_enterotoxigenic (behzadk/ParaGEM), a genome-scale metabolic model of an organism or community that the file does not name. It holds 6 reactions and 7 genes.
The model file names no subsystems; reactions are grouped by the subsystem or pathway that their identifiers have in BiGG, VMH, KEGG or MetaCyc, so a group may be only a fragment of its pathway.

1. Nicotinate-mononucleotide adenylyltransferase, EC 6.3.5.1
   ATP + Deamino-NAD+ + L-Glutamine + H2O → AMP + L-Glutamate + H+ + NAD+ + Diphosphate  (cytosol)
   Genes: ATCC43860_01498

2. Nicotinamide ribonucleotide phosphohydrolase, EC 3.1.3.5
   H2O + NMN → Phosphate + N Ribosylnicotinamide C11H15N2O5  (cytosol)
   Genes: ATCC43860_00202 or ATCC43860_00203 or ATCC43860_00663 or ATCC43860_03409

3. Purine nucleoside phosphorylase, EC 2.4.2.1
   Phosphate + N Ribosylnicotinamide C11H15N2O5 ⇌ H+ + Nicotinamide + Alpha-D-Ribose 1-phosphate  (cytosol)
   Genes: ATCC43860_02266 or ATCC43860_02586

4. Nucleotide phosphatase, EC 2.4.2.1
   H+ + Nicotinate + Alpha-D-Ribose 1-phosphate → Phosphate + Nicotinate D-ribonucleoside  (cytosol)
   Genes: ATCC43860_02266

5. Nicotinate D-ribonucleotide synthase (ATP), EC 2.7.1.173
   ATP + Nicotinate D-ribonucleoside → ADP + H+ + Nicotinate D-ribonucleotide  (cytosol)
   Genes: ATCC43860_00202 or ATCC43860_00203 or ATCC43860_03409

6. 5'-nucleotidase, EC 3.1.3.5
   H2O + Nicotinate D-ribonucleotide → Phosphate + Nicotinate D-ribonucleoside  (cytosol)
   Genes: ATCC43860_00663